A KEGG organism pathway
Organism: Streptococcus suis SC070731 (serotype 2) (Prokaryotes > Bacteria > Bacilli > Streptococcus)
Genes are placed on KEGG's reference pathway by orthology. The organism may not use every step.

Reactions:
* L-Alanine <=> D-Alanine (R00401, EC 5.1.1.1). Catalysed by alanine racemase: NJAUSS_1671.
* D-Alanine => D-Alanyl-D-alanine. ATP + 2 D-Alanine <=> ADP + Orthophosphate + D-Alanyl-D-alanine (R01150, EC 6.3.2.4). Catalysed by D-alanine-D-alanine ligase: NJAUSS_1246.
* D-Alanine => O-D-Alanyl-poly(ribitol phosphate). ATP + D-Alanine + Poly(ribitol phosphate) <=> AMP + Diphosphate + O-D-Alanyl-poly(ribitol phosphate) (R02718, EC 6.1.1.13). Catalysed by D-alanine--poly(phosphoribitol) ligase subunit 1: NJAUSS_0700; D-alanine--poly(phosphoribitol) ligase subunit 2: NJAUSS_0702.
* D-Glutamate => UDP-N-acetylmuramoyl-L-alanyl-D-glutamate. ATP + UDP-N-acetylmuramoyl-L-alanine + D-Glutamate <=> ADP + Orthophosphate + UDP-N-acetylmuramoyl-L-alanyl-D-glutamate (R02783, EC 6.3.2.9). Catalysed by UDP-N-acetylmuramoylalanine--D-glutamate ligase: NJAUSS_0450.
* L-Glutamate <=> D-Glutamate (R00260, EC 5.1.1.3). Catalysed by glutamate racemase: NJAUSS_1577.
* meso-2,6-Diaminoheptanedioate => L-Lysine. meso-2,6-Diaminoheptanedioate <=> L-Lysine + CO2 (R00451, EC 4.1.1.20). Catalysed by diaminopimelate decarboxylase: NJAUSS_1579.

Compounds on the reference map, across all species:
Pyruvate; L-Glutamate; 2-Oxoglutarate; Oxaloacetate; Glycine; L-Alanine; L-Lysine; L-Aspartate; L-Arginine; L-Glutamine; L-Serine; L-Methionine; L-Ornithine; L-Phenylalanine; Acetaldehyde; L-Cysteine; D-Alanine; Putrescine; L-Histidine; L-Proline; Phenylpyruvate; L-Threonine; D-Glutamate; D-Aspartate; 5-Aminopentanoate; 2,5-Dioxopentanoate; D-Ornithine; N-Acetyl-L-glutamate; LL-2,6-Diaminoheptanedioate; meso-2,6-Diaminoheptanedioate; UDP-N-acetylmuramoyl-L-alanyl-D-glutamate; D-Lysine; D-Serine; D-Proline; D-Arginine; D-Cysteine; D-Glutamine; D-Threonine; D-Methionine; D-Alanyl-D-alanine; 5-Amino-2-oxopentanoic acid; Hydroxyproline; 4-Methylthio-2-oxobutanoic acid; Bacitracin; Cadaverine; D-Lombricine; 5-Oxo-D-proline; D-Phenylalanine; N-Phospho-D-lombricine; 6-Amino-2-oxohexanoate; 2-Amino-4-oxopentanoic acid; cis-4-Hydroxy-D-proline; 1-Pyrroline-2-carboxylate; 5-Guanidino-2-oxopentanoate; 5-D-Glutamyl-D-glutamyl-peptide; (2R,4S)-2,4-Diaminopentanoate; O-D-Alanyl-poly(ribitol phosphate); 1-Pyrroline-4-hydroxy-2-carboxylate; D-Alanyl-alanyl-poly(glycerolphosphate); (2R,5S)-2,5-Diaminohexanoate; N-Acetyl-D-phenylalanine; 2-Amino-5-oxohexanoate; Linatine; 2-Oxo-4-hydroxy-5-aminovalerate; Pyrrole-2-carboxylate; D-Histidine; Staphylopine; (2S)-2-Amino-4-{[(1R)-1-carboxy-2-(1H-imidazol-4-yl)ethyl]amino}butanoate; N-Acetyl-D-glutamate

This pathway is D-Amino acid metabolism - Streptococcus suis SC070731 (serotype 2).
KEGG pathway ssus00470
Class: Metabolism > Metabolism of other amino acids

Related pathways:
* Glycolysis / Gluconeogenesis; Citrate cycle (TCA cycle); Alanine, aspartate and glutamate metabolism; Glycine, serine and threonine metabolism; Cysteine and methionine metabolism; Lysine biosynthesis; Lysine degradation; Arginine and proline metabolism; Phenylalanine metabolism; Peptidoglycan biosynthesis; Pyruvate metabolism
